Glyoxylate and dicarboxylate metabolism in Sinorhizobium meliloti 1021
Subsystem of Sinorhizobium_meliloti_1021_SEED_model (diCenzo-GC/Tn-Core), a genome-scale metabolic model of Sinorhizobium meliloti 1021. It holds 20 reactions and 42 genes.
The model file names no subsystems; reactions are grouped by the subsystem or pathway that their identifiers have in BiGG, VMH, KEGG or MetaCyc, so a group may be only a fragment of its pathway.

reaction | equation | compartment | EC | gene rule | PMID
rxn01453_c0: 3 Hydroxybutanoyl CoA NADP oxidoreductase | NADP + (R)-3-Hydroxybutanoyl-CoA <-> H+ + Acetoacetyl-CoA + NADPH | cytosol_0 | 1.1.1.36 | smc03878 | -
rxn01280_c0: Glycerate NAD oxidoreductase | NAD + Glycerate <-> Tartronate semialdehyde + H+ + NADH | cytosol_0 | 1.1.1.60 | smc00133 or smc00274 or smb20668 or smb20679 | -
rxn01281_c0: Glycerate NADP oxidoreductase | NADP + Glycerate <-> Tartronate semialdehyde + H+ + NADPH | cytosol_0 | 1.1.1.60 | smc00133 or smc00274 or smb20668 or smb20679 | -
rxn01015_c0: Hydroxypyruvate ketol-isomerase | Hydroxypyruvate <-> Tartronate semialdehyde | cytosol_0 | 5.3.1.22 | smb20669 or smb20680 | -
rxn00328_c0: 4-Hydroxy-2-oxoglutarate glyoxylate-lyase | 4-Hydroxy-2-oxoglutarate <-> Pyruvate + Glyoxalate | cytosol_0 | 4.1.1.3 | smc02043 or smc03153 | -
rxn00512_c0: Glycolate:NAD+ oxidoreductase | NAD + Glycolate <-> H+ + Glyoxalate + NADH | cytosol_0 | 1.1.1.29 | smc02849 and (smc00340 or sma2137 or smc02849 or smc01943 or smb20535) | -
rxn00324_c0: Glycolate:NADP+ oxidoreductase | NADP + Glycolate <-> H+ + Glyoxalate + NADPH | cytosol_0 | 1.1.1.79 | smc02849 and (smc00340 or sma2137 or smc02849 or smc01943 or smb20535) | -
rxn00010_c0: Glyoxylate carboxy-lyase (dimerizing) | H+ + 2 Glyoxalate -> Tartronate semialdehyde + CO2 | cytosol_0 | 4.1.1.47 | smb20681 | -
rxn00336_c0: Isocitrate glyoxylate-lyase | Isocitrate <-> Succinate + Glyoxalate | cytosol_0 | 4.1.3.1 | smc00768 | -
rxn00006_c0: hydrogen-peroxide:hydrogen-peroxide oxidoreductase | 2 H2O2 -> 2 H2O + O2 | cytosol_0 | 1.11.1.6 | smb20007 or sma2379 or smc00819 | -
rxn04143_c0: tartrate dehydrogenase | Tartrate + NAD <-> H+ + Oxaloglycolate + NADH | cytosol_0 | 1.1.1.93 | sma1846 and sma1846 | -
rxn01847_c0: meso-Tartaric acid:NAD+ oxidoreductase | meso-Tartrate + NAD <-> H+ + Oxaloglycolate + NADH | cytosol_0 | 1.1.1.93 | sma1846 and sma1846 | -
rxn00980_c0: 2-Phosphoglycolate phosphohydrolase | H2O + 2-Phosphoglycolate -> H+ + Phosphate + Glycolate | cytosol_0 | 3.1.3.18 | smc00079 or smc00151 | -
rxn00333_c0: (S)-2-Hydroxy-acid:oxygen 2-oxidoreductase | O2 + Glycolate -> Glyoxalate + H2O2 | cytosol_0 | 1.1.3.15 | smc00832 and smc00833 and smc00926 | -
rxn02168_c0: (3R)-3-Hydroxybutanoyl-CoA hydro-lyase | (R)-3-Hydroxybutanoyl-CoA <-> Crotonyl-CoA + H2O | cytosol_0 | 4.2.1.55 | sma1408 or smc04398 | -
rxn00691_c0: 10-Formyltetrahydrofolate amidohydrolase | 10-Formyltetrahydrofolate + H2O -> H+ + Tetrahydrofolate + Formate | cytosol_0 | 3.5.1.10 | sma2141 or smc03205 or smc04154 | -
rxn00371_c0: Formate:NAD+ oxidoreductase | NAD + Formate -> CO2 + NADH | cytosol_0 | 1.2.1.2 | smc00609 or sma0007 or sma0478 or smc03085 | -
rxn00371: Formate:NAD+ oxidoreductase | NAD + Formate -> NADH + CO2 | cytosol_0 | 1.2.1.2 | (smc02524 and smc02525 and smc04444 and smc03085 and smc03086) or (sma0002 and sma0005 and sma0007 and sma0009) | -
rxn00908: glycine synthase | NAD + Glycine + Tetrahydrofolate <-> NADH + CO2 + NH3 + 5-10-Methylenetetrahydrofolate | cytosol_0 | 2.7.2.2 | sma2145 | -
rxn00979_c0: glycolaldehyde:NAD+ oxidoreductase | H2O + NAD + Glycolaldehyde -> 2 H+ + NADH + Glycolate | cytosol_0 | 1.2.1.21 | unknown gene | -

Genes: smc02849, smc00340, sma2137, smc01943, smb20535, smb20681, smc00609, sma0007, sma0478, smc03085, smc03878, smc00133, smc00274, smb20668, smb20679, smc02043, smc03153, smb20007, sma2379, smc00819, sma1846, smc00079, smc00151, sma1408, smc04398, sma2141, smc03205, smc04154, smc00832, smc00833, smc00926, smb20669, smb20680, smc00768, sma2145, smc02524, smc02525, smc04444, smc03086, sma0002, sma0005, sma0009